One subsystem of mergedModel (LewisLabUCSD/celegans_reconciliation), a genome-scale metabolic model of Caenorhabditis elegans: 3 reactions.

- 2 Farnesyl diphosphate -> presqualene diphosphate + Diphosphate in the cytosol. Farnesyl-diphosphate farnesyltransferase, no gene assigned. Synonyms: Squalene synthase, Presqualene-di-diphosphate synthase, Farnesyltransferase
citations:
- presqualene diphosphate + H+ + NADPH -> squalene + Diphosphate + NADP+ in the cytosol. squalene synthase, no gene assigned. Synonyms: none
citations:
- squalene + H+ + NADPH + O2 -> H2O + (S)-2,3-epoxysqualene + NADP+ in the cytosol. RXN909 31 c, no gene assigned. Synonyms: none
citations:

Subsystem: epoxysqualene biosynthesis